Purine metabolism in Gardnerella vaginalis AMD
Subsystem of 682147.3 (emmamglass/bacterialvaginosis_interactions), a genome-scale metabolic model of Gardnerella vaginalis AMD. It holds 63 reactions and 52 genes.
The model file names no subsystems; reactions are grouped by the subsystem or pathway that their identifiers have in BiGG, VMH, KEGG or MetaCyc, so a group may be only a fragment of its pathway.
Gene identifiers with a prefix, such as abq:ABAZ39_06030, appear to be sequence matches in KEGG and can belong to other species.

reaction | equation | compartment | EC | gene rule | PMID
rxn33490_c: Sulfate Adenylyltransferase | APS + PPi -> Sulfate + ATP | cytosol | 2.7.7.4 | abq:ABAZ39_06030 or gak:X907_0578 or rpe:RPE_1761 or azt:TSH58p_03810 or pmob:HG718_01310 | -
rxn27688_c: Adenylylsulfate Kinase | ATP + APS <-> 3-phosphoadenylylsulfate + ADP + H+ | cytosol | 2.7.1.25 | abq:ABAZ39_06030 or gak:X907_0578 or rpe:RPE_1761 or azt:TSH58p_03810 or pmob:HG718_01310 | -
rxn31973_c: 5'-Nucleotidase | H2O + AMP -> Adenosine + Phosphate | cytosol | 3.1.3.5 | bih:BIP78_1623 | -
rxn37586_c: N-Ribosyladenine Ribohydrolase | H2O + Adenosine <-> Adenine + beta-D-Ribofuranose | cytosol | 3.2.2.1, 3.2.2.7 | gvg:HMPREF0421_21146 | -
rxn38024_c: ADENPRIBOSYLTRAN-RXN | Adenine + PRPP -> PPi + AMP + H+ | cytosol | 2.4.2.7, 2.4.2.8 | syf:Synpcc7942_2454 or gva:HMPREF0424_0834 or gva:HMPREF0424_1133 | -
rxn15018_c: Amp Phosphoribohydrolase | H2O + AMP <-> alpha-D-Ribose 5-phosphate + Adenine | cytosol | 3.2.2.4 | xpo:XPG1_2741 | -
rxn37600_c: Inosinase | H2O + Inosine <-> HYXN + beta-D-Ribofuranose | cytosol | 3.2.2.1, 3.2.2.2 | gvg:HMPREF0421_21146 | -
rxn32969_c: Hypoxanthine Phosphoribosyltransferase | PRPP + HYXN -> PPi + H+ + IMP | cytosol | 2.4.2.8 | gva:HMPREF0424_1133 | -
rxn30907_c: 5'-AMP nucleotidase | IMP + H2O <-> Inosine + Phosphate | cytosol | 3.1.3.5, 3.1.3.99 | bih:BIP78_1623 | -
rxn27944_c: IMP dehydrogenase | H2O + NAD + IMP <-> NADH + H+ + XMP | cytosol | 1.1.1.205 | gva:HMPREF0424_0814 or gva:HMPREF0424_1082 | -
rxn33762_c: Xanthosine 5'-Phosphate Phosphohydrolase | XMP + H2O -> Xanthosine + Phosphate | cytosol | 3.1.3.5 | bih:BIP78_1623 | -
rxn32246_c: RXN0-363 | H2O + Xanthosine <-> D-Ribose + XAN | cytosol | 3.2.2.1, 3.2.2.8 | gvg:HMPREF0421_21146 | -
rxn33365_c: Xmp:Pyrophosphate Phosphoribosyltransferase | XAN + PRPP -> PPi + H+ + XMP | cytosol | 2.4.2.22, 2.4.2.8 | gva:HMPREF0424_0364 or gva:HMPREF0424_1133 | -
rxn27919_c: Gmp Synthetase | ATP + NH3 + XMP -> PPi + AMP + 3 H+ + GMP | cytosol | 6.3.4.1, 6.3.5.2 | gva:HMPREF0424_0626 | -
rxn32176_c: Guanylate Kinase | GMP + ATP + H+ <-> GDP + ADP | cytosol | 2.7.4.8 | gva:HMPREF0424_0915 | -
rxn30908_c: 5'-AMP nucleotidase | H2O + GMP <-> Guanosine + Phosphate | cytosol | 3.1.3.5 | bih:BIP78_1623 | -
rxn15229_c: Guanosine ribohydrolase | H2O + Guanosine <-> Guanine + beta-D-Ribofuranose | cytosol | 3.2.2.1 | gvg:HMPREF0421_21146 | -
rxn32386_c: Diphosphate 5-Phospho-Alpha-D-Ribosyltransferase | Guanine + PRPP -> PPi + H+ + GMP | cytosol | 2.4.2.22, 2.4.2.7, 2.4.2.8 | syf:Synpcc7942_2454 or gva:HMPREF0424_0364 or gva:HMPREF0424_0834 or gva:HMPREF0424_1133 | -
rxn33256_c: Guanine Deaminase | H2O + H+ + Guanine -> NH3 + XAN | cytosol | 3.5.4.3 | rru:Rru_A0650 | -
rxn38134_c: GMP synthase | H2O + ATP + L-Glutamine + XMP -> PPi + AMP + L-Glutamate + 3 H+ + GMP | cytosol | 6.3.5.2 | gva:HMPREF0424_0626 | -
rxn27686_c: ADENYLOSUCCINATE-SYNTHASE-RXN | GTP + L-Aspartate + IMP -> Phosphate + GDP + 2 H+ + Adenylosuccinate | cytosol | 6.3.4.4 | gva:HMPREF0424_0115 | -
rxn27708_c: 6-N-(1,2-dicarboxyethyl)AMP AMP-lyase | Adenylosuccinate <-> AMP + Fumarate | cytosol | 4.3.2.2 | gva:HMPREF0424_0707 | -
rxn35698_c: 6-N-(1,2-Dicarboxyethyl)Amp Amp-Lyase | SAICAR <-> Fumarate + AICAR | cytosol | 4.3.2.2 | gva:HMPREF0424_0707 | -
rxn27692_c: 10-Formyltetrahydrofolate:5'-phosphoribosyl-5-amino-4- | 10-Formyltetrahydrofolate + AICAR <-> FAICAR + Tetrahydrofolate | cytosol | 2.1.2.3 | gva:HMPREF0424_0832 | -
rxn32750_c: Phosphoribosylglycinamide Formyltransferase | 10-Formyltetrahydrofolate + GAR <-> H+ + Tetrahydrofolate + N-Formyl-GAR | cytosol | 2.1.2.2 | gva:HMPREF0424_1029 | -
rxn32174_c: Phosphoribosylformylglycinamidine Synthase | L-Glutamine + N-Formyl-GAR + H2O + ATP -> L-Glutamate + 5'-Phosphoribosylformylglycinamidine + ADP + Phosphate + H+ | cytosol | 6.3.5.3 | gva:HMPREF0424_1031 | -
rxn32851_c: Phosphoribosylformylglycinamidine Cyclo-Ligase | ATP + 5'-Phosphoribosylformylglycinamidine <-> AIR + ADP + Phosphate + H+ | cytosol | 6.3.3.1 | erm:EYR00_11420 or gva:HMPREF0424_1033 | -
rxn05114_c: 5-Amino-1-(5-Phospho-D-Ribosyl)Imidazole:Carbon-Dioxide Ligase (Adp-Forming) | ATP + H2CO3 + AIR -> 5-phosphoribosyl-5-carboxyaminoimidazole + ADP + Phosphate + 2 H+ | cytosol | 6.3.4.18 | gva:HMPREF0424_1039 | -
rxn30710_c: IMP 1,2-hydrolase (decyclizing) | FAICAR -> H2O + IMP | cytosol | 2.1.2.3, 3.5.4.10 | gva:HMPREF0424_0832 | -
rxn33474_c: 2'-Deoxyadenosine 5'-monophosphate phosphohydrolase | dAMP + H2O -> Deoxyadenosine + Phosphate | cytosol | 3.1.3.5 | bih:BIP78_1623 | -
rxn33193_c: Gtp Diphosphokinase | GTP + ATP <-> Guanosine 5'-triphosphate,3'-diphosphate + AMP + 2 H+ | cytosol | 2.7.6.5 | gva:HMPREF0424_0704 or gva:HMPREF0424_1091 | -
rxn33412_c: Guanosine-5'-Triphosphate,3'-Diphosphate Pyrophosphatase | H2O + Guanosine 5'-triphosphate,3'-diphosphate -> Phosphate + H+ + Guanosine 3',5'-bis(diphosphate) | cytosol | 3.6.1.11, 3.6.1.40 | gva:HMPREF0424_0667 | -
rxn33062_c: Guanosine-3',5'-bis(diphosphate) 3'-pyrophosphohydrolase | Guanosine 3',5'-bis(diphosphate) + H2O -> PPi + GDP | cytosol | 3.1.7.2 | gva:HMPREF0424_0704 | -
rxn35442_c: GTP:pyruvate 2-O-phosphotransferase | Phosphoenolpyruvate + GDP + H+ <-> Pyruvate + GTP | cytosol | 2.7.1.40 | gva:HMPREF0424_0607 | -
rxn35430_c: dATP:pyruvate O2-phosphotransferase | Phosphoenolpyruvate + H+ + dGDP <-> dGTP + Pyruvate | cytosol | 2.7.1.40 | gva:HMPREF0424_0607 | -
rxn35439_c: dATP:pyruvate 2-O-phosphotransferase | dADP + Phosphoenolpyruvate + H+ <-> dATP + Pyruvate | cytosol | 2.7.1.40 | gva:HMPREF0424_0607 | -
rxn32974_c: 2'-Deoxyguanosine 5'-triphosphate diphosphohydrolase | H2O + dGTP -> PPi + 2 H+ + dGMP | cytosol | 3.6.1.-, 3.6.1.19 | cst:CLOST_0588 or gva:HMPREF0424_0340 | -
rxn32939_c: Dgmp Phosphotransferase | ATP + H+ + dGMP <-> ADP + dGDP | cytosol | 2.7.4.12, 2.7.4.8 | gva:HMPREF0424_0915 | -
rxn30429_c: 2'-Deoxyguanosine 5'-diphosphate:oxidized-thioredoxin | GDP + trdrd <-> H2O + dGDP + trdox | cytosol | 1.17.4.1 | kcr:Kcr_0134 or gva:HMPREF0424_0177 or gvg:HMPREF0421_21333 | -
rxn30428_c: 2'-Deoxyadenosine 5'-diphosphate:oxidized-thioredoxin | ADP + trdrd <-> H2O + dADP + trdox | cytosol | 1.17.4.1 | kcr:Kcr_0134 or gva:HMPREF0424_0177 or gvg:HMPREF0421_21333 | -
rxn32473_c: Atp:Damp Phosphotransferase | ATP + H+ + dAMP <-> ADP + dADP | cytosol | 2.7.4.11, 2.7.4.3 | gva:HMPREF0424_0272 | -
rxn32378_c: 2'-Deoxyguanosine 5'-monophosphate phosphohydrolase | H2O + dGMP -> Deoxyguanosine + Phosphate | cytosol | 3.1.3.5 | bih:BIP78_1623 | -
rxn01352_c: dGTP triphosphohydrolase | H2O + dGTP <-> Triphosphate + Deoxyguanosine + H+ | cytosol | 3.1.5.1 | gva:HMPREF0424_1051 | -
rxn38233_c: 3.6.4.9-RXN | H2O + ATP -> ADP + Phosphate + H+ | cytosol | 3.6.1.15, 3.6.1.3, 3.6.1.5 | cki:Calkr_2296 or cmq:B840_02390 or sta:STHERM_c14920 or opr:Ocepr_0567 | -
rxn05115_c: 5-carboxyamino-1-(5-phospho-D-ribosyl)imidazole carboxymutase | 5'-Phosphoribosyl-4-carboxy-5-aminoimidazole -> 5-phosphoribosyl-5-carboxyaminoimidazole + H+ | cytosol | 5.4.99.18 | gva:HMPREF0424_1038 | -
rxn28100_c: Glutamine Ribosylpyrophosphate 5-Phosphate Amidotransferase | H2O + L-Glutamine + PRPP -> 5-Phosphoribosylamine + PPi + L-Glutamate + H+ | cytosol | 2.4.2.14 | gva:HMPREF0424_1032 | -
rxn27916_c: Phosphoribosylglycinamide Synthetase | ATP + Glycine + 5-Phosphoribosylamine -> GAR + ADP + Phosphate + H+ | cytosol | 6.3.4.13 | gva:HMPREF0424_1034 | -
rxn03039_c: 1-(5'-Phosphoribosyl)-5-Amino-4-Imidazolecarboxamide:Pyrophosphate Phosphoribosyltransferase | 5-Amino-4-imidazolecarboxyamide + PRPP -> AICAR + PPi + H+ | cytosol | 2.4.2.7 | syf:Synpcc7942_2454 or gva:HMPREF0424_0834 | -
rxn02020_c: P1,P4-Bis(5'-nucleosyl)-tetraphosphate nucleotidohydrolase | XppppX + H2O -> XTP + H+ + XMP | cytosol | 3.6.1.17 | pas:Pars_2202 | -
rxn01962_c: XTP pyrophosphohydrolase | XTP + H2O -> PPi + 2 H+ + XMP | cytosol | 3.6.1.-, 3.6.1.19, 3.6.1.66 | cst:CLOST_0588 or gva:HMPREF0424_0340 | -
rxn32324_c: Bis(5'-Nucleosyl)-Tetraphosphatase (Asymmetrical) | GppppG + H2O -> GTP + H+ + GMP | cytosol | 3.6.1.17 | pas:Pars_2202 | -
rxn37546_c: Phosphoribosylaminoimidazole-Succinocarboxamide Synthetase | ATP + L-Aspartate + 5'-Phosphoribosyl-4-carboxy-5-aminoimidazole -> ADP + Phosphate + 2 H+ + SAICAR | cytosol | 6.3.2.6 | gva:HMPREF0424_1030 | -
rxn02518_c: 2'-Deoxyinosine-5'-triphosphate pyrophosphohydrolase | dITP + H2O -> dIMP + PPi + 2 H+ | cytosol | 3.6.1.-, 3.6.1.19 | cst:CLOST_0588 or gva:HMPREF0424_0340 | -
rxn33568_c: GTP diphosphohydrolase (diphosphate-forming) | H2O + GTP -> PPi + 2 H+ + GMP | cytosol | 3.6.1.19, 3.6.1.8 | cst:CLOST_0588 or gva:HMPREF0424_0340 | -
rxn32148_c: Inosine 5'-triphosphate pyrophosphohydrolase | ITP + H2O -> PPi + 2 H+ + IMP | cytosol | 3.6.1.-, 3.6.1.19, 3.6.1.8 | cst:CLOST_0588 or gva:HMPREF0424_0340 | -
rxn35429_c: Adenylate Cyclase, Nucleus | ATP -> cAMP + PPi + H+ | cytosol | 4.6.1.1 | arp:NIES39_A07050 or aba:Acid345_2395 or lfs:HFV01_24045 or ter:Tery_3412 | -
rxn35443_c: Guanylate Cyclase, Nucleus | GTP -> cGMP + PPi + H+ | cytosol | 4.6.1.1, 4.6.1.2 | arp:NIES39_A07050 or aba:Acid345_2395 or lfs:HFV01_24045 or ter:Tery_3412 | -
rxn19141_c: Allantoinase | (S)-(+)-allantoin + H2O -> H+ + Allantoate | cytosol | 3.5.2.5 | gva:HMPREF0424_0775 | -
rxn33359_c: Allantoate deiminase | Allantoate + H2O + 2 H+ <-> Ureidoglycine + CO2 + NH3 | cytosol | 3.5.3.9 | gva:HMPREF0424_0773 | -
rxn35431_c: APS:ATP adenylyltransferase | ATP + APS -> Sulfate + H+ + AppppA | cytosol | 2.7.7.53 | noy:EXE57_16890 | -
rxn00133_c: P1,P4-Bis(5'-Adenosyl)-Tetraphosphate Adenylohydrolase | AppppA + H2O <-> ATP + AMP + H+ | cytosol | 3.6.1.17, 3.6.1.61 | pas:Pars_2202 | -
rxn35428_c: ADP:ATP adenylyltransferase | ATP + ADP -> Phosphate + H+ + AppppA | cytosol | 2.7.7.53 | noy:EXE57_16890 | -
rxn27685_c: Adenylokinase | ATP + AMP + H+ <-> 2 ADP | cytosol | 2.7.4.3 | gva:HMPREF0424_0272 | -